EDA (YiannisVasilas/Project): Cysteine Metabolism
Organism: an organism or community that the file does not name
7 reactions and 21 genes.
The model file names no subsystems; reactions are grouped by the subsystem or pathway that their identifiers have in BiGG, VMH, KEGG or MetaCyc, so a group may be only a fragment of its pathway.

- L-Cysteate + 2-Oxoglutarate <-> 3-Sulfopyruvate + L-Glutamate in the cytosol. aspartate aminotransferase (EC 2.6.1.1), encoded by 132_49 or 112_117 or 115_46 or 79_40 or 109_9 or 72_53 or 88_32 or 127_145.
- 2-Oxoglutarate + L-Cysteine <-> L-Glutamate + Mercaptopyruvate in the cytosol. aspartate aminotransferase (EC 2.6.1.1, 2.6.1.3), encoded by 113_130 or 113_132.
- O-Acetyl-L-serine + Thioredoxin + Thiosulfate -> Acetate + L-Cysteine + H + Sulfite + Thioredoxindisulfide in the cytosol. O-acetylhomoserine sulfhydrylase (EC 2.5.1.47, 2.5.1.49, 4.2.99.8), encoded by 110_9 or 16_21 or 113_24 or 118_42.
- L-Cysteine + H2O -> Hydrogensulfide + NH3 + Pyruvate in the cytosol. L-Cysteine hydrogen-sulfide-lyase (deaminating; pyruvate-forming) (EC 4.4.1.1, 4.4.1.28, 4.4.1.8), encoded by 113_51.
- O-Acetyl-L-serine + Hydrogensulfide -> Acetate + L-Cysteine + H in the cytosol. cysteine synthase (EC 2.5.1.47, 2.5.1.65), encoded by 110_9 or 114_5 or 11_11 or 118_42.
- 3 Oxidizedferredoxin + 3 H2O + Hydrogensulfide <-> 3 Reducedferredoxin + 8 H + Sulfite in the cytosol. sulfite/nitrite reductase (EC 1.8.1.2), encoded by 40_26 or 42_21 or 110_102.
- 3'-Phosphoadenylylsulfate + Thioredoxin <-> 2 H + Adenosine3',5'-bisphosphate + Sulfite + Thioredoxindisulfide in the cytosol. phosphoadenosine phosphosulfate reductase (EC 1.8.4.8), encoded by 110_101.